NT5001 (franciscozorrilla/melanie_screen_GEMs): Galactose metabolism
Organism: an organism or community that the file does not name
4 reactions and 2 genes.
The model file names no subsystems; reactions are grouped by the subsystem or pathway that their identifiers have in BiGG, VMH, KEGG or MetaCyc, so a group may be only a fragment of its pathway.

reaction | equation | compartment | EC | gene rule | PMID
Galactose 1 phosphate uridylyltransferase | Alpha-D-Galactose 1-phosphate + H+ + UTP <=> Diphosphate + UDPgalactose | cytosol | 2.7.7.64 | - | -
Raffinose galactohydrolase | H2O + Raffinose => D-Galactose + Sucrose | cytosol | 3.2.1.22 | NZ_AP025240_1_855 | -
Beta-glucuronidase (tryptophanyl) | H2O + Tryptophanyl-beta-D-glucuronide => D-Glucuronate + H+ + L-Tryptophan | cytosol | - | NZ_AP025240_1_3798 | -
Glucuronosyltransferase (tryptophanyl) | L-Tryptophan + UDP-D-glucuronate <=> UDP + Tryptophanyl-beta-D-glucuronide | cytosol | - | - | -